new_model_v2 (LewisLabUCSD/celegans_reconciliation): Phenylalanine metabolism
Organism: an organism or community that the file does not name
8 reactions and 14 genes.

reaction | equation | compartment | EC | gene rule | PMID
RC01795: L-Phenylalanine,tetrahydrobiopterin:oxygen oxidoreductase (4-hydroxylating) | O2 + L-Phenylalanine + Tetrahydrobiopterin -> H2O + L-Tyrosine + 6,7-Dihydrobiopterin | cytosol | - | K08F8.4 | -
RC07211: L-Phenylalanine,tetrahydrobiopterin:oxygen oxidoreductase (4-hydroxylating) (First step) | O2 + L-Phenylalanine + Tetrahydrobiopterin -> L-Tyrosine + Tetrahydrobiopterin-4a-carbinolamine | cytosol | - | K08F8.4 | -
RC04734: 4a-hydroxytetrahydrobiopterin hydro-lyase | Tetrahydrobiopterin-4a-carbinolamine -> H2O + 6,7-Dihydrobiopterin | cytosol | - | T10B11.1 | -
RC00699: L-phenylalanine carboxy-lyase (phenylethylamine-forming) | H+ + L-Phenylalanine -> CO2 + Phenethylamine | cytosol | - | C05D2.4 or C05D2.3 or ZK829.2 or K01C8.3 | -
RC00694: L-Phenylalanine:2-oxoglutarate aminotransferase | 2-Oxoglutarate + L-Phenylalanine <-> L-Glutamate + Phenylpyruvate | cytosol | - | (T01C8.4 or T01C8.5 or C14E2.2) or F42D1.2 | -
RC01372: Phenylpyruvate:oxygen oxidoreductase (hydroxylating,decarboxylating) | O2 + Phenylpyruvate -> CO2 + 2-Hydroxyphenylacetate | cytosol | - | C31H2.4 or T21C12.2 | -
RC01378: Phenylpyruvate keto-enol-isomerase | Phenylpyruvate <-> enol-Phenylpyruvate | cytosol | - | Y56A3A.3 | -
RC00698: L-phenylalanine:oxygen oxidoreductase (decarboxylating) | O2 + L-Phenylalanine <-> H2O + CO2 + 2-Phenylacetamide | cytosol | - | Y38C1AA.11 | -